Organism: Rattus norvegicus
Category: Metabolic
Propagated by homology from PW016387

## Summary
Phosphatidylethanolamines (PE) are a class of phospholipids that incorporate a phosphoric acid headgroup into a diacylglycerol backbone. They are the second most abundant phospholipid in eukaryotic cell membranes, and contrary to phosphatidylcholine, it is concentrated with phosphatidylserine in the cell membrane's inner leaflet. In the visualization, all enzymes that are dark green in colour are membrane-localized. The first pathway synthesizes phosphatidylethanolamine from ethanolamine via the Kennedy pathway. First, the cytosol-localized enzyme choline/ethanolamine kinase catalyzes the conversion of choline into phosphocholine. Second, choline-phosphate cytidylyltransferase, localized to the endoplasmic reticulum membrane, catalyzes the conversion of phosphocholine to CDP-choline. Last, choline/ethanolaminephosphotransferase catalyzes phosphatidylcholine biosynthesis from CDP-choline. It requires either magnesium or manganese ions as cofactors. Phosphatidylethanolamine is also synthesized from phosphatidylserine at the mitochondrial inner membrane by phosphatidylserine decarboxylase. Phosphatidylserine, itself, is synthesized using a base-exchange reaction with phosphatidylcholine. This reaction is catalyzed by phosphatidylserine synthase which is located in the endoplasmic reticulum membrane.

## Steps
1. PC(20:3(5Z,8Z,11Z)/22:5(7Z,10Z,13Z,16Z,19Z)) + L-Serine => PS(20:3(5Z,8Z,11Z)/22:5(7Z,10Z,13Z,16Z,19Z)) + Choline; catalysed by Phosphatidylserine synthase 1 (Ptdss1); EC 2.7.8.-
2. Transport: PS(20:3(5Z,8Z,11Z)/22:5(7Z,10Z,13Z,16Z,19Z)) [Endoplasmic Reticulum Membrane] => PS(20:3(5Z,8Z,11Z)/22:5(7Z,10Z,13Z,16Z,19Z)) [Mitochondrial Inner Membrane]
3. PS(20:3(5Z,8Z,11Z)/22:5(7Z,10Z,13Z,16Z,19Z)) => PE(20:3(5Z,8Z,11Z)/22:5(7Z,10Z,13Z,16Z,19Z)) + Carbon dioxide; catalysed by Phosphatidylserine decarboxylase proenzyme, mitochondrial (Pisd)
4. Transport: PE(20:3(5Z,8Z,11Z)/22:5(7Z,10Z,13Z,16Z,19Z)) [Endoplasmic Reticulum Membrane] => PE(20:3(5Z,8Z,11Z)/22:5(7Z,10Z,13Z,16Z,19Z)) [Mitochondrial Inner Membrane]
5. Ethanolamine + Adenosine triphosphate => Adenosine diphosphate + Hydrogen Ion + O-Phosphoethanolamine; catalysed by Choline/ethanolamine kinase (Chka); EC 2.7.1.82
6. Cytidine triphosphate + O-Phosphoethanolamine => CDP-Ethanolamine + Pyrophosphate; catalysed by Ethanolamine-phosphate cytidylyltransferase (Pcyt2); EC 2.7.7.14
7. CDP-Ethanolamine + DG(20:3(5Z,8Z,11Z)/22:5(7Z,10Z,13Z,16Z,19Z)/0:0) => Cytidine monophosphate + PE(20:3(5Z,8Z,11Z)/22:5(7Z,10Z,13Z,16Z,19Z)); catalysed by Cholinephosphotransferase 1 (Chpt1)

## Linked pathways
Phosphatidylcholine Biosynthesis via PC(20:3(5Z,8Z,11Z)/22:5(7Z,10Z,13Z,16Z,19Z))

## Proteins
Phosphatidylserine decarboxylase proenzyme, mitochondrial (Pisd, D3ZAW2); Phosphatidylserine synthase 1 (Ptdss1, Q5PQL5); Ethanolamine-phosphate cytidylyltransferase (Pcyt2, O88637); Choline kinase alpha (Chka, Q01134); Cholinephosphotransferase 1 (Chpt1, Q66H21)

## Metabolites
Adenosine diphosphate; Adenosine triphosphate; CDP-Ethanolamine; Carbon dioxide; Choline; Cytidine monophosphate; Cytidine triphosphate; DG(20:3(5Z,8Z,11Z)/22:5(7Z,10Z,13Z,16Z,19Z)/0:0); Ethanolamine; Hydrogen Ion; L-Serine; O-Phosphoethanolamine; PC(20:3(5Z,8Z,11Z)/22:5(7Z,10Z,13Z,16Z,19Z)); PE(20:3(5Z,8Z,11Z)/22:5(7Z,10Z,13Z,16Z,19Z)); PS(20:3(5Z,8Z,11Z)/22:5(7Z,10Z,13Z,16Z,19Z)); Pyrophosphate

Pathway: Phosphatidylethanolamine Biosynthesis PE(20:3(5Z,8Z,11Z)/22:5(7Z,10Z,13Z,16Z,19Z)) (SMP0087820, PW088839)